Tyrosine metabolism in Yarrowia lipolytica (part 1 of 2)
Subsystem of v4.1.2 (JBiaggi/GECKO), a genome-scale metabolic model of Yarrowia lipolytica. It holds 119 reactions and 18 genes.

- 0.00293571 prot_Q6CGX5 [cytoplasm] + acetaldehyde [mitochondrion] + H+ [mitochondrion] + NADH [mitochondrion] => ethanol [mitochondrion] + NAD [mitochondrion]. mitochondrial alcohol dehydrogenase (EC 1.1.1.1), encoded by YALI0A15147g. PMID 12499363. KEGG R00754. Reaction included due to orthology with S. cerevisiae gene, added by getModelFromHomology
- 0.00294087 prot_Q6CGT5 [cytoplasm] + acetaldehyde [mitochondrion] + H+ [mitochondrion] + NADH [mitochondrion] => ethanol [mitochondrion] + NAD [mitochondrion]. mitochondrial alcohol dehydrogenase (EC 1.1.1.1), encoded by YALI0A16379g. PMID 12499363. KEGG R00754. Reaction included due to orthology with S. cerevisiae gene, added by getModelFromHomology
- 0.00294667 prot_Q6C7T0 [cytoplasm] + acetaldehyde [mitochondrion] + H+ [mitochondrion] + NADH [mitochondrion] => ethanol [mitochondrion] + NAD [mitochondrion]. mitochondrial alcohol dehydrogenase (EC 1.1.1.1), encoded by YALI0D25630g. PMID 12499363. KEGG R00754. Reaction included due to orthology with S. cerevisiae gene, added by getModelFromHomology
- 0.00298048 prot_Q6C6P0 [cytoplasm] + acetaldehyde [mitochondrion] + H+ [mitochondrion] + NADH [mitochondrion] => ethanol [mitochondrion] + NAD [mitochondrion]. mitochondrial alcohol dehydrogenase (EC 1.1.1.1), encoded by YALI0E07766g. PMID 12499363. KEGG R00754. Reaction included due to orthology with S. cerevisiae gene, added by getModelFromHomology
- 0.00296151 prot_F2Z678 [cytoplasm] + acetaldehyde [mitochondrion] + H+ [mitochondrion] + NADH [mitochondrion] => ethanol [mitochondrion] + NAD [mitochondrion]. mitochondrial alcohol dehydrogenase (EC 1.1.1.1), encoded by YALI0E17787g. PMID 12499363. KEGG R00754. Reaction included due to orthology with S. cerevisiae gene, added by getModelFromHomology
- 0.00624241 prot_Q6CGX5 + 2-methylbutanal + H+ + NADH => 2-methylbutanol + NAD in the cytoplasm. aldehyde dehydrogenase (2-methylbutanol, NAD) (EC 1.1.1.-, 1.1.1.1, 1.1.1.284), encoded by YALI0A15147g. PMID 12702265. Reaction included due to orthology with S. cerevisiae gene, added by getModelFromHomology
- 0.00625338 prot_Q6CGT5 + 2-methylbutanal + H+ + NADH => 2-methylbutanol + NAD in the cytoplasm. aldehyde dehydrogenase (2-methylbutanol, NAD) (EC 1.1.1.-, 1.1.1.1, 1.1.1.284), encoded by YALI0A16379g. PMID 12702265. Reaction included due to orthology with S. cerevisiae gene, added by getModelFromHomology
- 0.00626569 prot_Q6C7T0 + 2-methylbutanal + H+ + NADH => 2-methylbutanol + NAD in the cytoplasm. aldehyde dehydrogenase (2-methylbutanol, NAD) (EC 1.1.1.-, 1.1.1.1, 1.1.1.284), encoded by YALI0D25630g. PMID 12702265. Reaction included due to orthology with S. cerevisiae gene, added by getModelFromHomology
- 0.00633759 prot_Q6C6P0 + 2-methylbutanal + H+ + NADH => 2-methylbutanol + NAD in the cytoplasm. aldehyde dehydrogenase (2-methylbutanol, NAD) (EC 1.1.1.-, 1.1.1.1, 1.1.1.284), encoded by YALI0E07766g. PMID 12702265. Reaction included due to orthology with S. cerevisiae gene, added by getModelFromHomology
- 0.00629725 prot_F2Z678 + 2-methylbutanal + H+ + NADH => 2-methylbutanol + NAD in the cytoplasm. aldehyde dehydrogenase (2-methylbutanol, NAD) (EC 1.1.1.-, 1.1.1.1, 1.1.1.284), encoded by YALI0E17787g. PMID 12702265. Reaction included due to orthology with S. cerevisiae gene, added by getModelFromHomology
- 0.32533 prot_Q6C297 + 2-methylbutanal + H+ + NADH => 2-methylbutanol + NAD in the cytoplasm. aldehyde dehydrogenase (2-methylbutanol, NAD) (EC 1.1.1.-, 1.1.1.1, 1.1.1.284), encoded by YALI0F09603g. PMID 12702265. Reaction included due to orthology with S. cerevisiae gene, added by getModelFromHomology
- 0.00624241 prot_Q6CGX5 [cytoplasm] + 2-methylbutanal [mitochondrion] + H+ [mitochondrion] + NADH [mitochondrion] => 2-methylbutanol [mitochondrion] + NAD [mitochondrion]. aldehyde dehydrogenase (2-methylbutanol, NAD) (EC 1.1.1.1), encoded by YALI0A15147g. PMID 12499363. Reaction included due to orthology with S. cerevisiae gene, added by getModelFromHomology
- 0.00625338 prot_Q6CGT5 [cytoplasm] + 2-methylbutanal [mitochondrion] + H+ [mitochondrion] + NADH [mitochondrion] => 2-methylbutanol [mitochondrion] + NAD [mitochondrion]. aldehyde dehydrogenase (2-methylbutanol, NAD) (EC 1.1.1.1), encoded by YALI0A16379g. PMID 12499363. Reaction included due to orthology with S. cerevisiae gene, added by getModelFromHomology
- 0.00626569 prot_Q6C7T0 [cytoplasm] + 2-methylbutanal [mitochondrion] + H+ [mitochondrion] + NADH [mitochondrion] => 2-methylbutanol [mitochondrion] + NAD [mitochondrion]. aldehyde dehydrogenase (2-methylbutanol, NAD) (EC 1.1.1.1), encoded by YALI0D25630g. PMID 12499363. Reaction included due to orthology with S. cerevisiae gene, added by getModelFromHomology
- 0.00633759 prot_Q6C6P0 [cytoplasm] + 2-methylbutanal [mitochondrion] + H+ [mitochondrion] + NADH [mitochondrion] => 2-methylbutanol [mitochondrion] + NAD [mitochondrion]. aldehyde dehydrogenase (2-methylbutanol, NAD) (EC 1.1.1.1), encoded by YALI0E07766g. PMID 12499363. Reaction included due to orthology with S. cerevisiae gene, added by getModelFromHomology
- 0.00629725 prot_F2Z678 [cytoplasm] + 2-methylbutanal [mitochondrion] + H+ [mitochondrion] + NADH [mitochondrion] => 2-methylbutanol [mitochondrion] + NAD [mitochondrion]. aldehyde dehydrogenase (2-methylbutanol, NAD) (EC 1.1.1.1), encoded by YALI0E17787g. PMID 12499363. Reaction included due to orthology with S. cerevisiae gene, added by getModelFromHomology
- 0.00624241 prot_Q6CGX5 + H+ + NADH + phenylacetaldehyde => 2-phenylethanol + NAD in the cytoplasm. aldehyde dehydrogenase (2-phenylethanol, NAD) (EC 1.1.1.-, 1.1.1.1, 1.1.1.284), encoded by YALI0A15147g. PMID 12702265. KEGG R02611. Reaction included due to orthology with S. cerevisiae gene, added by getModelFromHomology
- 0.00625338 prot_Q6CGT5 + H+ + NADH + phenylacetaldehyde => 2-phenylethanol + NAD in the cytoplasm. aldehyde dehydrogenase (2-phenylethanol, NAD) (EC 1.1.1.-, 1.1.1.1, 1.1.1.284), encoded by YALI0A16379g. PMID 12702265. KEGG R02611. Reaction included due to orthology with S. cerevisiae gene, added by getModelFromHomology
- 0.00626569 prot_Q6C7T0 + H+ + NADH + phenylacetaldehyde => 2-phenylethanol + NAD in the cytoplasm. aldehyde dehydrogenase (2-phenylethanol, NAD) (EC 1.1.1.-, 1.1.1.1, 1.1.1.284), encoded by YALI0D25630g. PMID 12702265. KEGG R02611. Reaction included due to orthology with S. cerevisiae gene, added by getModelFromHomology
- 0.00633759 prot_Q6C6P0 + H+ + NADH + phenylacetaldehyde => 2-phenylethanol + NAD in the cytoplasm. aldehyde dehydrogenase (2-phenylethanol, NAD) (EC 1.1.1.-, 1.1.1.1, 1.1.1.284), encoded by YALI0E07766g. PMID 12702265. KEGG R02611. Reaction included due to orthology with S. cerevisiae gene, added by getModelFromHomology
- 0.00629725 prot_F2Z678 + H+ + NADH + phenylacetaldehyde => 2-phenylethanol + NAD in the cytoplasm. aldehyde dehydrogenase (2-phenylethanol, NAD) (EC 1.1.1.-, 1.1.1.1, 1.1.1.284), encoded by YALI0E17787g. PMID 12702265. KEGG R02611. Reaction included due to orthology with S. cerevisiae gene, added by getModelFromHomology
- 0.32533 prot_Q6C297 + H+ + NADH + phenylacetaldehyde => 2-phenylethanol + NAD in the cytoplasm. aldehyde dehydrogenase (2-phenylethanol, NAD) (EC 1.1.1.-, 1.1.1.1, 1.1.1.284), encoded by YALI0F09603g. PMID 12702265. KEGG R02611. Reaction included due to orthology with S. cerevisiae gene, added by getModelFromHomology
- 0.00624241 prot_Q6CGX5 [cytoplasm] + H+ [mitochondrion] + NADH [mitochondrion] + phenylacetaldehyde [mitochondrion] => 2-phenylethanol [mitochondrion] + NAD [mitochondrion]. aldehyde dehydrogenase (2-phenylethanol, NAD) (EC 1.1.1.1), encoded by YALI0A15147g. PMID 12499363. KEGG R02611. Reaction included due to orthology with S. cerevisiae gene, added by getModelFromHomology
- 0.00625338 prot_Q6CGT5 [cytoplasm] + H+ [mitochondrion] + NADH [mitochondrion] + phenylacetaldehyde [mitochondrion] => 2-phenylethanol [mitochondrion] + NAD [mitochondrion]. aldehyde dehydrogenase (2-phenylethanol, NAD) (EC 1.1.1.1), encoded by YALI0A16379g. PMID 12499363. KEGG R02611. Reaction included due to orthology with S. cerevisiae gene, added by getModelFromHomology
- 0.00626569 prot_Q6C7T0 [cytoplasm] + H+ [mitochondrion] + NADH [mitochondrion] + phenylacetaldehyde [mitochondrion] => 2-phenylethanol [mitochondrion] + NAD [mitochondrion]. aldehyde dehydrogenase (2-phenylethanol, NAD) (EC 1.1.1.1), encoded by YALI0D25630g. PMID 12499363. KEGG R02611. Reaction included due to orthology with S. cerevisiae gene, added by getModelFromHomology
- 0.00633759 prot_Q6C6P0 [cytoplasm] + H+ [mitochondrion] + NADH [mitochondrion] + phenylacetaldehyde [mitochondrion] => 2-phenylethanol [mitochondrion] + NAD [mitochondrion]. aldehyde dehydrogenase (2-phenylethanol, NAD) (EC 1.1.1.1), encoded by YALI0E07766g. PMID 12499363. KEGG R02611. Reaction included due to orthology with S. cerevisiae gene, added by getModelFromHomology
- 0.00629725 prot_F2Z678 [cytoplasm] + H+ [mitochondrion] + NADH [mitochondrion] + phenylacetaldehyde [mitochondrion] => 2-phenylethanol [mitochondrion] + NAD [mitochondrion]. aldehyde dehydrogenase (2-phenylethanol, NAD) (EC 1.1.1.1), encoded by YALI0E17787g. PMID 12499363. KEGG R02611. Reaction included due to orthology with S. cerevisiae gene, added by getModelFromHomology
- 0.0616875 prot_Q6CD79 + 3-aminopropanal + H2O + NAD => beta-alanine + 2 H+ + NADH in the cytoplasm. aldehyde dehydrogenase (3-aminopropanal, NAD) (EC 1.2.1.3), encoded by YALI0C03025g. PMID 12586697. Reaction included due to bidirectional BLAST with S. cerevisiae gene, added by getModelFromHomology
- 0.0615799 prot_Q6C9V7 + 3-aminopropanal + H2O + NAD => beta-alanine + 2 H+ + NADH in the cytoplasm. aldehyde dehydrogenase (3-aminopropanal, NAD) (EC 1.2.1.3), encoded by YALI0D07942g. PMID 12586697. Reaction included due to bidirectional BLAST with S. cerevisiae gene, added by getModelFromHomology
- 0.0654201 prot_Q6C7J6 + 3-aminopropanal + H2O + NAD => beta-alanine + 2 H+ + NADH in the cytoplasm. aldehyde dehydrogenase (3-aminopropanal, NAD) (EC 1.2.1.3), encoded by YALI0E00264g. PMID 12586697. Reaction included due to bidirectional BLAST with S. cerevisiae gene, added by getModelFromHomology
- 0.0649028 prot_Q6C2W9 + 3-aminopropanal + H2O + NAD => beta-alanine + 2 H+ + NADH in the cytoplasm. aldehyde dehydrogenase (3-aminopropanal, NAD) (EC 1.2.1.3), encoded by YALI0F04444g. PMID 12586697. Reaction included due to bidirectional BLAST with S. cerevisiae gene, added by getModelFromHomology
- 0.00624241 prot_Q6CGX5 + 3-methylbutanal + H+ + NADH => isoamylol + NAD in the cytoplasm. aldehyde dehydrogenase (isoamyl alcohol, NAD) (EC 1.1.1.-, 1.1.1.1, 1.1.1.284), encoded by YALI0A15147g. PMID 12702265. KEGG R05685. Reaction included due to orthology with S. cerevisiae gene, added by getModelFromHomology
- 0.00625338 prot_Q6CGT5 + 3-methylbutanal + H+ + NADH => isoamylol + NAD in the cytoplasm. aldehyde dehydrogenase (isoamyl alcohol, NAD) (EC 1.1.1.-, 1.1.1.1, 1.1.1.284), encoded by YALI0A16379g. PMID 12702265. KEGG R05685. Reaction included due to orthology with S. cerevisiae gene, added by getModelFromHomology
- 0.00626569 prot_Q6C7T0 + 3-methylbutanal + H+ + NADH => isoamylol + NAD in the cytoplasm. aldehyde dehydrogenase (isoamyl alcohol, NAD) (EC 1.1.1.-, 1.1.1.1, 1.1.1.284), encoded by YALI0D25630g. PMID 12702265. KEGG R05685. Reaction included due to orthology with S. cerevisiae gene, added by getModelFromHomology
- 0.00633759 prot_Q6C6P0 + 3-methylbutanal + H+ + NADH => isoamylol + NAD in the cytoplasm. aldehyde dehydrogenase (isoamyl alcohol, NAD) (EC 1.1.1.-, 1.1.1.1, 1.1.1.284), encoded by YALI0E07766g. PMID 12702265. KEGG R05685. Reaction included due to orthology with S. cerevisiae gene, added by getModelFromHomology
- 0.00629725 prot_F2Z678 + 3-methylbutanal + H+ + NADH => isoamylol + NAD in the cytoplasm. aldehyde dehydrogenase (isoamyl alcohol, NAD) (EC 1.1.1.-, 1.1.1.1, 1.1.1.284), encoded by YALI0E17787g. PMID 12702265. KEGG R05685. Reaction included due to orthology with S. cerevisiae gene, added by getModelFromHomology
- 0.32533 prot_Q6C297 + 3-methylbutanal + H+ + NADH => isoamylol + NAD in the cytoplasm. aldehyde dehydrogenase (isoamyl alcohol, NAD) (EC 1.1.1.-, 1.1.1.1, 1.1.1.284), encoded by YALI0F09603g. PMID 12702265. KEGG R05685. Reaction included due to orthology with S. cerevisiae gene, added by getModelFromHomology
- 0.00624241 prot_Q6CGX5 [cytoplasm] + 3-methylbutanal [mitochondrion] + H+ [mitochondrion] + NADH [mitochondrion] => isoamylol [mitochondrion] + NAD [mitochondrion]. aldehyde dehydrogenase (isoamyl alcohol, NAD) (EC 1.1.1.1), encoded by YALI0A15147g. PMID 12499363. KEGG R05685. Reaction included due to orthology with S. cerevisiae gene, added by getModelFromHomology
- 0.00625338 prot_Q6CGT5 [cytoplasm] + 3-methylbutanal [mitochondrion] + H+ [mitochondrion] + NADH [mitochondrion] => isoamylol [mitochondrion] + NAD [mitochondrion]. aldehyde dehydrogenase (isoamyl alcohol, NAD) (EC 1.1.1.1), encoded by YALI0A16379g. PMID 12499363. KEGG R05685. Reaction included due to orthology with S. cerevisiae gene, added by getModelFromHomology
- 0.00626569 prot_Q6C7T0 [cytoplasm] + 3-methylbutanal [mitochondrion] + H+ [mitochondrion] + NADH [mitochondrion] => isoamylol [mitochondrion] + NAD [mitochondrion]. aldehyde dehydrogenase (isoamyl alcohol, NAD) (EC 1.1.1.1), encoded by YALI0D25630g. PMID 12499363. KEGG R05685. Reaction included due to orthology with S. cerevisiae gene, added by getModelFromHomology
- 0.00633759 prot_Q6C6P0 [cytoplasm] + 3-methylbutanal [mitochondrion] + H+ [mitochondrion] + NADH [mitochondrion] => isoamylol [mitochondrion] + NAD [mitochondrion]. aldehyde dehydrogenase (isoamyl alcohol, NAD) (EC 1.1.1.1), encoded by YALI0E07766g. PMID 12499363. KEGG R05685. Reaction included due to orthology with S. cerevisiae gene, added by getModelFromHomology
- 0.00629725 prot_F2Z678 [cytoplasm] + 3-methylbutanal [mitochondrion] + H+ [mitochondrion] + NADH [mitochondrion] => isoamylol [mitochondrion] + NAD [mitochondrion]. aldehyde dehydrogenase (isoamyl alcohol, NAD) (EC 1.1.1.1), encoded by YALI0E17787g. PMID 12499363. KEGG R05685. Reaction included due to orthology with S. cerevisiae gene, added by getModelFromHomology
- 0.00624241 prot_Q6CGX5 + H+ + isobutyraldehyde + NADH => isobutanol + NAD in the cytoplasm. aldehyde dehydrogenase (isobutyl alcohol, NAD) (EC 1.1.1.-, 1.1.1.1, 1.1.1.284), encoded by YALI0A15147g. PMID 12702265. Reaction included due to orthology with S. cerevisiae gene, added by getModelFromHomology
- 0.00625338 prot_Q6CGT5 + H+ + isobutyraldehyde + NADH => isobutanol + NAD in the cytoplasm. aldehyde dehydrogenase (isobutyl alcohol, NAD) (EC 1.1.1.-, 1.1.1.1, 1.1.1.284), encoded by YALI0A16379g. PMID 12702265. Reaction included due to orthology with S. cerevisiae gene, added by getModelFromHomology
- 0.00626569 prot_Q6C7T0 + H+ + isobutyraldehyde + NADH => isobutanol + NAD in the cytoplasm. aldehyde dehydrogenase (isobutyl alcohol, NAD) (EC 1.1.1.-, 1.1.1.1, 1.1.1.284), encoded by YALI0D25630g. PMID 12702265. Reaction included due to orthology with S. cerevisiae gene, added by getModelFromHomology
- 0.00633759 prot_Q6C6P0 + H+ + isobutyraldehyde + NADH => isobutanol + NAD in the cytoplasm. aldehyde dehydrogenase (isobutyl alcohol, NAD) (EC 1.1.1.-, 1.1.1.1, 1.1.1.284), encoded by YALI0E07766g. PMID 12702265. Reaction included due to orthology with S. cerevisiae gene, added by getModelFromHomology
- 0.00629725 prot_F2Z678 + H+ + isobutyraldehyde + NADH => isobutanol + NAD in the cytoplasm. aldehyde dehydrogenase (isobutyl alcohol, NAD) (EC 1.1.1.-, 1.1.1.1, 1.1.1.284), encoded by YALI0E17787g. PMID 12702265. Reaction included due to orthology with S. cerevisiae gene, added by getModelFromHomology
- 0.32533 prot_Q6C297 + H+ + isobutyraldehyde + NADH => isobutanol + NAD in the cytoplasm. aldehyde dehydrogenase (isobutyl alcohol, NAD) (EC 1.1.1.-, 1.1.1.1, 1.1.1.284), encoded by YALI0F09603g. PMID 12702265. Reaction included due to orthology with S. cerevisiae gene, added by getModelFromHomology
- 0.00624241 prot_Q6CGX5 [cytoplasm] + H+ [mitochondrion] + isobutyraldehyde [mitochondrion] + NADH [mitochondrion] => isobutanol [mitochondrion] + NAD [mitochondrion]. aldehyde dehydrogenase (isobutyl alcohol, NAD) (EC 1.1.1.1), encoded by YALI0A15147g. PMID 12499363. Reaction included due to orthology with S. cerevisiae gene, added by getModelFromHomology
- 0.00625338 prot_Q6CGT5 [cytoplasm] + H+ [mitochondrion] + isobutyraldehyde [mitochondrion] + NADH [mitochondrion] => isobutanol [mitochondrion] + NAD [mitochondrion]. aldehyde dehydrogenase (isobutyl alcohol, NAD) (EC 1.1.1.1), encoded by YALI0A16379g. PMID 12499363. Reaction included due to orthology with S. cerevisiae gene, added by getModelFromHomology
- 0.00626569 prot_Q6C7T0 [cytoplasm] + H+ [mitochondrion] + isobutyraldehyde [mitochondrion] + NADH [mitochondrion] => isobutanol [mitochondrion] + NAD [mitochondrion]. aldehyde dehydrogenase (isobutyl alcohol, NAD) (EC 1.1.1.1), encoded by YALI0D25630g. PMID 12499363. Reaction included due to orthology with S. cerevisiae gene, added by getModelFromHomology
- 0.00633759 prot_Q6C6P0 [cytoplasm] + H+ [mitochondrion] + isobutyraldehyde [mitochondrion] + NADH [mitochondrion] => isobutanol [mitochondrion] + NAD [mitochondrion]. aldehyde dehydrogenase (isobutyl alcohol, NAD) (EC 1.1.1.1), encoded by YALI0E07766g. PMID 12499363. Reaction included due to orthology with S. cerevisiae gene, added by getModelFromHomology
- 0.00629725 prot_F2Z678 [cytoplasm] + H+ [mitochondrion] + isobutyraldehyde [mitochondrion] + NADH [mitochondrion] => isobutanol [mitochondrion] + NAD [mitochondrion]. aldehyde dehydrogenase (isobutyl alcohol, NAD) (EC 1.1.1.1), encoded by YALI0E17787g. PMID 12499363. Reaction included due to orthology with S. cerevisiae gene, added by getModelFromHomology
- 0.2961 prot_Q6CD79 + H2O + NAD + phenylacetaldehyde => 2 H+ + NADH + phenylacetic acid in the cytoplasm. aldehyde dehydrogenase (phenylacetaldehyde, NAD) (EC 1.2.1.3), encoded by YALI0C03025g. PMID 8801420. KEGG R02536. Reaction included due to bidirectional BLAST with S. cerevisiae gene, added by getModelFromHomology
- 0.295583 prot_Q6C9V7 + H2O + NAD + phenylacetaldehyde => 2 H+ + NADH + phenylacetic acid in the cytoplasm. aldehyde dehydrogenase (phenylacetaldehyde, NAD) (EC 1.2.1.3), encoded by YALI0D07942g. PMID 8801420. KEGG R02536. Reaction included due to bidirectional BLAST with S. cerevisiae gene, added by getModelFromHomology
- 0.314017 prot_Q6C7J6 + H2O + NAD + phenylacetaldehyde => 2 H+ + NADH + phenylacetic acid in the cytoplasm. aldehyde dehydrogenase (phenylacetaldehyde, NAD) (EC 1.2.1.3), encoded by YALI0E00264g. PMID 8801420. KEGG R02536. Reaction included due to bidirectional BLAST with S. cerevisiae gene, added by getModelFromHomology
- 0.311533 prot_Q6C2W9 + H2O + NAD + phenylacetaldehyde => 2 H+ + NADH + phenylacetic acid in the cytoplasm. aldehyde dehydrogenase (phenylacetaldehyde, NAD) (EC 1.2.1.3), encoded by YALI0F04444g. PMID 8801420. KEGG R02536. Reaction included due to bidirectional BLAST with S. cerevisiae gene, added by getModelFromHomology
- 0.00624241 prot_Q6CGX5 + H+ + indol-3-ylacetaldehyde + NADH => NAD + tryptophol in the cytoplasm. aldehyde dehydrogenase (tryptophol, NAD) (EC 1.1.1.-, 1.1.1.1, 1.1.1.284), encoded by YALI0A15147g. PMID 12702265. KEGG R02679. Reaction included due to orthology with S. cerevisiae gene, added by getModelFromHomology